# Threonine Biosynthesis (SMP0644656)

Organism: Klebsiella pneumoniae BIDMC 31
Category: Metabolite Pathway / Metabolic
Propagated by homology from SMP0000837

## Description
The biosynthesis of threonine starts with oxalacetic acid interacting with an L-glutamic acid through an aspartate aminotransferase resulting in a oxoglutaric acid and an L-aspartic acid. The latter compound is then phosphorylated by an ATP driven Aspartate kinase resulting in an a release of an ADP and an L-aspartyl-4-phosphate. L-aspartyl-4-phosphate then interacts with a hydrogen ion through an NADPH driven aspartate semialdehyde dehydrogenase resulting in the release of a phosphate, an NADP and a L-aspartate-semialdehyde. The latter compound interacts with a hydrogen ion through a NADPH driven aspartate kinase / homoserine dehydrogenase resulting in the release of an NADP and a L-homoserine. L-homoserine is phosphorylated through an ATP driven homoserine kinase resulting in the release of an ADP, a hydrogen ion and a O-phosphohomoserine. O-phosphohomoserine then interacts with a water molecule and threonine synthase resulting in the release of a phosphate and an L-threonine.